Cysteine and methionine metabolism - Burkholderia sp. MS455
KEGG pathway buv00270
Organism: Burkholderia sp. MS455 (Prokaryotes > Bacteria > Betaproteobacteria > Burkholderia)
Genes are placed on KEGG's reference pathway by orthology. The organism may not use every step.
Only part of this genome's gene assignments is listed here.
Class: Metabolism > Amino acid metabolism

Reactions
* 4-Phospho-L-aspartate => L-Aspartate 4-semialdehyde. L-Aspartate 4-semialdehyde + Orthophosphate + NADP+ <=> 4-Phospho-L-aspartate + NADPH + H+ (R02291, EC 1.2.1.11). Catalysed by aspartate-semialdehyde dehydrogenase: asd (FPJ27_09090).
* L-Homocysteine => L-Methionine. 5-Methyltetrahydrofolate + L-Homocysteine <=> Tetrahydrofolate + L-Methionine (R00946, EC 2.1.1.13). Catalysed by 5-methyltetrahydrofolate--homocysteine methyltransferase: metH (FPJ27_35235).
* L-Homocysteine => L-Methionine. 5-Methyltetrahydropteroyltri-L-glutamate + L-Homocysteine <=> Tetrahydropteroyltri-L-glutamate + L-Methionine (R04405, EC 2.1.1.14). Catalysed by 5-methyltetrahydropteroyltriglutamate--homocysteine methyltransferase: metE (FPJ27_17915).
* 2-Oxobutanoate <=> (S)-2-Aminobutanoate. (S)-2-Aminobutanoate + 2-Oxoglutarate <=> 2-Oxobutanoate + L-Glutamate (R10991, EC 2.6.1.42). Catalysed by branched-chain amino acid aminotransferase: FPJ27_33685.
* O-Succinyl-L-homoserine => L-Homocysteine. O-Succinyl-L-homoserine + Hydrogen sulfide <=> L-Homocysteine + Succinate (R01288, EC 2.5.1.-). Catalysed by O-succinylhomoserine sulfhydrylase: FPJ27_09160.
* 3-Sulfino-L-alanine <=> L-Alanine + Sulfur dioxide (R00863, EC 4.1.1.12). Catalysed by aspartate 4-decarboxylase: FPJ27_15595.
* O-Phospho-L-serine <=> 3-Phosphonooxypyruvate. O-Phospho-L-serine + 2-Oxoglutarate <=> 3-Phosphonooxypyruvate + L-Glutamate (R04173, EC 2.6.1.52). Catalysed by phosphoserine aminotransferase: serC (FPJ27_24725).
* O-Acetyl-L-serine => S-Sulfo-L-cysteine. O-Acetyl-L-serine + Thiosulfate <=> S-Sulfo-L-cysteine + Acetate (R03132, EC 2.5.1.144). Catalysed by S-sulfo-L-cysteine synthase (O-acetyl-L-serine-dependent): cysM (FPJ27_24795).
